fatty acid biosynthesis initiation (type I) in an organism or community that the file does not name
Subsystem of filtered-Reactions.tbl (DriesClose/Validation-PaRMMoSaHN), a genome-scale metabolic model of an organism or community that the file does not name. It holds 35 reactions and 8 genes.

reaction | equation | compartment | EC | gene rule | PMID
Acetyl-CoA:carbon-dioxide ligase (ADP-forming) | ATP + Acetyl-CoA + H2CO3 -> H+ + ADP + Phosphate + Malonyl-CoA | cytosol | 6.4.1.2 | (KMAKEL_15500 or KMAKEL_19625) and KMAKEL_21545 | -
Malonyl-CoA:[acyl-carrier-protein] S-malonyltransferase | Malonyl-CoA + ACP -> CoA + Malonyl-acyl-carrierprotein- | cytosol | 2.3.1.39 | KMAKEL_15470 or KMAKEL_19540 | -
Octanoyl-[acyl-carrier protein]:malonyl-[acyl-carrier-protein] C-acyltransferase (decarboxylating) | H+ + Octanoyl-ACP + Malonyl-acyl-carrierprotein- -> CO2 + 3-oxodecanoyl-acp + ACP | cytosol | 2.3.1.179, 2.3.1.41 | KMAKEL_15470 or KMAKEL_15480 or KMAKEL_19540 or KMAKEL_19550 or KMAKEL_19555 | -
(3R)-3-Hydroxydecanoyl-[acyl-carrier-protein]:NADP+ oxidoreductase | H+ + NADPH + 3-oxodecanoyl-acp -> NADP + (R)-3-Hydroxydecanoyl-[acyl-carrier protein] | cytosol | 2.3.1.86 | KMAKEL_15470 or KMAKEL_19540 | -
(3R)-3-Hydroxybutanoyl-[acyl-carrier-protein] hydro-lyase | (R)-3-Hydroxydecanoyl-[acyl-carrier protein] <-> H2O + (2E)-Decenoyl-[acp] | cytosol | 2.3.1.86 | KMAKEL_15470 or KMAKEL_19540 | -
Decanoyl-[acyl-carrier protein]:malonyl-CoA C-acyltransferase(decarboxylating, oxoacyl- and enoyl-reducing) | H+ + NADH + (2E)-Decenoyl-[acp] -> NAD + Decanoyl-ACP | cytosol | 2.3.1.86 | KMAKEL_15470 or KMAKEL_19540 | -
Decanoyl-[acyl-carrier protein]:malonyl-[acyl-carrier-protein] C-acyltransferase (decarboxylating) | H+ + Decanoyl-ACP + Malonyl-acyl-carrierprotein- -> CO2 + 3-oxododecanoyl-acp + ACP | cytosol | 2.3.1.179, 2.3.1.41 | KMAKEL_15470 or KMAKEL_15480 or KMAKEL_19540 or KMAKEL_19550 or KMAKEL_19555 | -
(3R)-3-Hydroxydodecanoyl-[acyl-carrier-protein]:NADP+ oxidoreductase | NADP + D-3-Hydroxydodecanoyl-[acp] <-> H+ + NADPH + 3-oxododecanoyl-acp | cytosol | 2.3.1.86 | KMAKEL_15470 or KMAKEL_19540 | -
acetyl-CoA:[acyl-carrier-protein] S-acetyltransferase | Acetyl-CoA + ACP <-> CoA + Acetyl-ACP | cytosol | 2.3.1.86 | KMAKEL_15470 or KMAKEL_19540 | -
Acyl-[acyl-carrier-protein]:malonyl-[acyl-carrier-protein] C-acyltransferase (decarboxylating) | H+ + Malonyl-acyl-carrierprotein- + Acetyl-ACP -> CO2 + Acetoacetyl-ACP + ACP | cytosol | 2.3.1.179, 2.3.1.41 | KMAKEL_15470 or KMAKEL_15480 or KMAKEL_19540 or KMAKEL_19550 or KMAKEL_19555 | -
(3R)-3-Hydroxybutanoyl-[acyl-carrier protein]:NADP+ oxidoreductase | NADP + (R)-3-Hydroxybutanoyl-[acyl-carrier protein] <-> H+ + NADPH + Acetoacetyl-ACP | cytosol | 2.3.1.86 | KMAKEL_15470 or KMAKEL_19540 | -
Decanoyl-[acyl-carrier protein]:malonyl-CoA C-acyltransferase(decarboxylating, oxoacyl- and enoyl-reducing and thioester-hydrolysing) | H+ + NADPH + (2E)-Decenoyl-[acp] -> NADP + Decanoyl-ACP | cytosol | 2.3.1.86, 2.3.1.85 | KMAKEL_15470 or KMAKEL_19540 | -
Tetradecanoyl-[acyl-carrier protein]:malonyl-[acyl-carrier-protein] C-acyltransferase (decarboxylating) | H+ + Myristoyl-ACP + Malonyl-acyl-carrierprotein- -> CO2 + 3-oxohexadecanoyl-acp + ACP | cytosol | 2.3.1.179, 2.3.1.41 | KMAKEL_15470 or KMAKEL_15480 or KMAKEL_19540 or KMAKEL_19550 or KMAKEL_19555 | -
(3R)-3-Hydroxypalmitoyl-[acyl-carrier-protein]:NADP+ oxidoreductase | NADP + R-3-hydroxypalmitoyl-acyl-carrierprotein- <-> H+ + NADPH + 3-oxohexadecanoyl-acp | cytosol | 2.3.1.86 | KMAKEL_15470 or KMAKEL_19540 | -
dodecanoyl-[acyl-carrier-protein]:malonyl-[acyl-carrier-protein] C-acyltransferase (decarboxylating) | H+ + Dodecanoyl-ACP + Malonyl-acyl-carrierprotein- -> CO2 + 3-oxotetradecanoyl-acp + ACP | cytosol | 2.3.1.179, 2.3.1.41 | KMAKEL_15470 or KMAKEL_15480 or KMAKEL_19540 or KMAKEL_19550 or KMAKEL_19555 | -
(3R)-3-Hydroxytetradecanoyl-[acyl-carrier-protein]:NADP+ oxidoreductase | NADP + HMA <-> H+ + NADPH + 3-oxotetradecanoyl-acp | cytosol | 2.3.1.86 | KMAKEL_15470 or KMAKEL_19540 | -
butyryl-[acyl-carrier protein]:malonyl-[acyl-carrier-protein] C-acyltransferase (decarboxylating) | H+ + Butyryl-ACP + Malonyl-acyl-carrierprotein- -> CO2 + 3-Oxohexanoyl-[acp] + ACP | cytosol | 2.3.1.179, 2.3.1.41 | KMAKEL_15470 or KMAKEL_15480 or KMAKEL_19540 or KMAKEL_19550 or KMAKEL_19555 | -
(3R)-3-Hydroxyhexanoyl-[acyl-carrier-protein]:NADP+ oxidoreductase | NADP + D-3-Hydroxyhexanoyl-[acp] <-> H+ + NADPH + 3-Oxohexanoyl-[acp] | cytosol | 2.3.1.86 | KMAKEL_15470 or KMAKEL_19540 | -
hexanoyl-[acyl-carrier protein]:malonyl-[acyl-carrier-protein] C-acyltransferase (decarboxylating) | H+ + Hexanoyl-ACP + Malonyl-acyl-carrierprotein- -> CO2 + 3-oxooctanoyl-acp + ACP | cytosol | 2.3.1.179, 2.3.1.41 | KMAKEL_15470 or KMAKEL_15480 or KMAKEL_19540 or KMAKEL_19550 or KMAKEL_19555 | -
(3R)-3-Hydroxyoctanoyl-[acyl-carrier-protein]:NADP+ oxidoreductase | NADP + (R)-3-Hydroxyoctanoyl-[acyl-carrier protein] <-> H+ + NADPH + 3-oxooctanoyl-acp | cytosol | 2.3.1.86 | KMAKEL_15470 or KMAKEL_19540 | -
Butyryl-[acyl-carrier protein]:malonyl-CoA C-acyltransferase(decarboxylating, oxoacyl- and enoyl-reducing) | H+ + NADH + But-2-enoyl-[acyl-carrier protein] -> NAD + Butyryl-ACP | cytosol | 2.3.1.86 | KMAKEL_15470 or KMAKEL_19540 | -
Dodecanoyl-[acyl-carrier protein]:malonyl-CoA C-acyltransferase(decarboxylating, oxoacyl- and enoyl-reducing) | H+ + NADH + (2E)-Dodecenoyl-[acp] -> NAD + Dodecanoyl-ACP | cytosol | 2.3.1.86 | KMAKEL_15470 or KMAKEL_19540 | -
(3R)-3-Hydroxybutanoyl-[acyl-carrier-protein] hydro-lyase | D-3-Hydroxyhexanoyl-[acp] <-> H2O + (2E)-Hexenoyl-[acp] | cytosol | 2.3.1.86 | KMAKEL_15470 or KMAKEL_19540 | -
Hexanoyl-[acyl-carrier protein]:malonyl-CoA C-acyltransferase(decarboxylating, oxoacyl- and enoyl-reducing) | H+ + NADH + (2E)-Hexenoyl-[acp] -> NAD + Hexanoyl-ACP | cytosol | 2.3.1.86 | KMAKEL_15470 or KMAKEL_19540 | -
Hexanoyl-[acyl-carrier protein]:oxoacyl- and enoyl-reducing and thioester-hydrolysing) | H+ + NADPH + (2E)-Hexenoyl-[acp] -> NADP + Hexanoyl-ACP | cytosol | 2.3.1.86, 2.3.1.85 | KMAKEL_15470 or KMAKEL_19540 | -
(3R)-3-Hydroxypalmitoyl-[acyl-carrier-protein] hydro-lyase | R-3-hydroxypalmitoyl-acyl-carrierprotein- <-> H2O + (2E)-Hexadecenoyl-[acp] | cytosol | 2.3.1.86 | KMAKEL_15470 or KMAKEL_19540 | -
Hexadecanoyl-[acyl-carrier protein]:malonyl-CoA C-acyltransferase(decarboxylating, oxoacyl- and enoyl-reducing) | H+ + NADH + (2E)-Hexadecenoyl-[acp] -> NAD + hexadecanoyl-acp | cytosol | 2.3.1.86 | KMAKEL_15470 or KMAKEL_19540 | -
Hexadecanoyl-[acyl-carrier protein:malonyl-CoA C-acyltransferase(decarboxylating, oxoacyl- and enoyl-reducing and thioester-hydrolysing) | H+ + NADPH + (2E)-Hexadecenoyl-[acp] -> NADP + hexadecanoyl-acp | cytosol | 2.3.1.86, 2.3.1.85 | KMAKEL_15470 or KMAKEL_19540 | -
(3R)-3-Hydroxybutanoyl-[acyl-carrier-protein] hydro-lyase | (R)-3-Hydroxyoctanoyl-[acyl-carrier protein] -> H2O + (2E)-Octenoyl-[acp] | cytosol | 2.3.1.86 | KMAKEL_15470 or KMAKEL_19540 | -
Octanoyl-[acyl-carrier protein]:malonyl-CoA C-acyltransferase(decarboxylating, oxoacyl- and enoyl-reducing) | H+ + NADH + (2E)-Octenoyl-[acp] -> NAD + Octanoyl-ACP | cytosol | 2.3.1.86 | KMAKEL_15470 or KMAKEL_19540 | -
Octanoyl-[acyl-carrier protein]:malonyl-CoA C-acyltransferase(decarboxylating, oxoacyl- and enoyl-reducing and thioester-hydrolysing) | H+ + NADPH + (2E)-Octenoyl-[acp] -> NADP + Octanoyl-ACP | cytosol | 2.3.1.86, 2.3.1.85 | KMAKEL_15470 or KMAKEL_19540 | -
(3R)-3-Hydroxypalmitoyl-[acyl-carrier-protein] hydro-lyase | HMA <-> H2O + (2E)-Tetradecenoyl-[acp] | cytosol | 2.3.1.86 | KMAKEL_15470 or KMAKEL_19540 | -
Tetradecanoyl-[acyl-carrier protein]:malonyl-CoA C-acyltransferase(decarboxylating, oxoacyl- and enoyl-reducing) | H+ + NADH + (2E)-Tetradecenoyl-[acp] -> NAD + Myristoyl-ACP | cytosol | 2.3.1.86 | KMAKEL_15470 or KMAKEL_19540 | -
Tetradecanoyl-[acyl-carrier protein]:malonyl-CoA C-acyltransferase(decarboxylating, oxoacyl- and enoyl-reducing and thioester-hydrolysing) | H+ + NADPH + (2E)-Tetradecenoyl-[acp] -> NADP + Myristoyl-ACP | cytosol | 2.3.1.86, 2.3.1.85 | KMAKEL_15470 or KMAKEL_19540 | -
Dodecanoyl-[acyl-carrier protein]: malonyl-CoA C-acyltransferase(decarboxylating, oxoacyl- and enoyl-reducing and thioester-hydrolysing) | H+ + NADPH + (2E)-Dodecenoyl-[acp] -> NADP + Dodecanoyl-ACP | cytosol | 2.3.1.86, 2.3.1.85 | KMAKEL_15470 or KMAKEL_19540 | -